1848903.5 (emmamglass/ProbioticsAndWomensHealth): Glycerophospholipid metabolism
Organism: Capnocytophaga canis
18 reactions and 10 genes.
The model file names no subsystems; reactions are grouped by the subsystem or pathway that their identifiers have in BiGG, VMH, KEGG or MetaCyc, so a group may be only a fragment of its pathway.
The model names genes by KEGG entries, such as caph:CGC49_00020. These are probably homologs, not this organism's own genes.

reaction | equation | compartment | EC | gene rule | PMID
rxn06090_c: Phsophatidyl-L-serine carboxy-lyase | ps_BS + H+ <=> Phosphatidylethanolamine + CO2 | cytosol | 4.1.1.65 | caph:CGC49_00020 or lis:LIL_11488 | -
rxn06086_c: Phosphatidylethanolamine phosphatidohydrolase | H2O + Phosphatidylethanolamine <=> 1,2-diacyl-sn-glycerol 3-phosphate + H+ + Aminoethanol | cytosol | 3.1.4.4 | fsi:Flexsi_0525 | -
rxn05963_c: Phosphatidylcholine phosphatidohydrolase | Lecithin + H2O <=> Choline + H+ + 1,2-diacyl-sn-glycerol 3-phosphate | cytosol | 3.1.4.4 | fsi:Flexsi_0525 | -
rxn06043_c: CTP:phosphatidate cytidyltransferase | CTP + 1,2-diacyl-sn-glycerol 3-phosphate <=> CDP-diacylglycerol + PPi | cytosol | 2.7.7.41 | caph:CGC49_09095 | -
rxn06088_c: Phosphatidylethanolamine 2-acylhydrolase | H2O + Phosphatidylethanolamine <=> L-2-Lysophosphatidylethanolamine + Carboxylic acid + H+ | cytosol | 3.1.1.4 | caph:CGC49_03140 | -
rxn02450_c: L-2-Lysophosphatidylethanolamine aldehydohydrolase | L-1-Lysophosphatidylethanolamine + H2O <=> Glycerophosphoethanolamine + Carboxylic acid + H+ | cytosol | 3.1.1.5 | gai:IMCC3135_25225 | -
rxn06375_c: 1-Acyl-sn-glycero-3-phosphoethanolamine aldehydohydrolase | L-2-Lysophosphatidylethanolamine + H2O <=> Carboxylic acid + H+ + Glycerophosphoethanolamine | cytosol | 3.1.1.5 | gai:IMCC3135_25225 | -
rxn15666_c: 2-Lysophosphatidylcholine Acylhydrolase | 2-Lysolecithin + H2O <=> Carboxylic acid + H+ + Glycerophosphocholine | cytosol | 3.1.1.5 | gai:IMCC3135_25225 | -
rxn06562_c: Phosphatidylserine 1-acylhydrolase | H2O + ps_BS <=> 2-Acyl-sn-glycero-3-phosphoserine + Carboxylic acid + H+ | cytosol | 3.1.1.32 | caph:CGC49_03140 | -
rxn06089_c: Phosphatidylethanolamine 1-acylhydrolase | H2O + Phosphatidylethanolamine <=> Carboxylic acid + H+ + L-1-Lysophosphatidylethanolamine | cytosol | 3.1.1.32 | caph:CGC49_03140 | -
rxn15365_c: 2-Acyl-sn-glycero-3-phosphocholine acylhydrolase | 3-Lysolecithin + H2O <=> Glycerophosphocholine + Fatty acid + H+ | cytosol | 3.1.1.5 | gai:IMCC3135_25225 | -
rxn33398_c: Sn-Glycero-3-Phosphocholine Glycerophosphohydrolase | H2O + Glycerophosphocholine => H+ + Glycerol-3-phosphate + Choline | cytosol | 3.1.4.2, 3.1.4.46 | plp:Ple7327_1998 or euz:DVS28_a5011 | -
rxn37873_c: 1.1.1.8-RXN | NAD + Glycerol-3-phosphate <=> NADH + H+ + Glycerone-phosphate | cytosol | 1.1.1.8, 1.1.1.94 | caph:CGC49_03920 | -
rxn31786_c: Glycerol-3-Phosphate Dehydrogenase (Nad(P)+)-(Nadp) | NADP + Glycerol-3-phosphate <=> NADPH + H+ + Glycerone-phosphate | cytosol | 1.1.1.94 | caph:CGC49_03920 | -
rxn15169_c: Phosphatidylcholine 2-acylhydrolase | H2O + Lecithin <=> H+ + 2-Lysolecithin + Fatty acid | cytosol | 3.1.1.4 | caph:CGC49_03140 | -
rxn15170_c: Phosphatidylcholine 1-acylhydrolase | H2O + Lecithin <=> H+ + 3-Lysolecithin + Fatty acid | cytosol | 3.1.1.32 | caph:CGC49_03140 | -
rxn29959_c: Glycerophosphodiester phosphodiesterase (Glycerophosphoethanolamine) | H2O + Glycerophosphoethanolamine => Glycerol-3-phosphate + H+ + Aminoethanol | cytosol | 3.1.4.2, 3.1.4.46 | plp:Ple7327_1998 or euz:DVS28_a5011 | -
rxn03114_c: Geranylgeranyl Diphosphate:Sn-3-O-(Geranylgeranyl)Glycerol 1-Phosphate Geranylgeranyltransferase | sn-3-O-(Geranylgeranyl)glycerol 1-phosphate + Geranylgeranyl diphosphate => 2,3-Bis-O-(geranylgeranyl)glycerol 1-phosphate + PPi + H+ | cytosol | 2.5.1.42 | caph:CGC49_05330 | -